Organism: Saccharomyces cerevisiae
Category: Metabolic

Description
The biosynthesis of cardiolipin (CL) begins in the endoplasmic reticulum. Glycerone phosphate interacts with an NADPH resulting in the release of NADP and glycerol 3-phosphate. Glycerol 3-phosphate reacts with glycerol-3-phosphate O-acyltransferase resulting in the release of 1-acyl-sn-glycerol 3-phosphate (lysophosphatidic acid or LysoPA). The resulting compound reacts with an acyl-CoA via lysophosphatidate acyltransferase, resulting in the release of a phosphatidic acid (PA or 1,2-diacyl-sn-glycerol 3-phosphate). Phosphatidic acid is transported to the mitochondrial outer membrane. Once in, it gets transported into the mitochondrial inner membrane. The phosphatidic acid reacts with cytidine triphosphate through a phosphatidate cytidyltransferase resulting in the release of a CDP-diacylglycerol (CDP-DG). The resulting compound reacts with a glycerol 3-phosphate through a CDP-diacylglycerol-glycerol-3-phosphate 3-phosphatidyltransferase resulting in the release of cytidine monophosphate and phosphatidylglycerophosphate (PGP). PGP reacts with phosphatidylglycerophosphatase GEP4 resulting in the release of phosphatidylglycerol (PG). PG reacts with a CDP-DG through a cardiolipin synthase resulting in the release of CL and cytidine monophosphate. Cardiolipin remodelling begins with the removal of an acyl chain to form 1-monolysocardiolipin (1-MLCL) via the lipase Cld1p. This is followed by the enzyme Taz1p transferring an acyl chain from a phospholipid (e.g. phosphatidylcholine) to reform cardiolipin.

Proteins
Glycerol-3-phosphate O-acyltransferase 2 (GPT2, P36148); Glycerol-3-phosphate O-acyltransferase 1 (SCT1, P32784); acyl-CoA:lyso-phospholipid acyltransferase (ALE1, Q08548); Probable 1-acyl-sn-glycerol-3-phosphate acyltransferase (SLC1, P33333); Lipase 4 (TGL4, P36165); Lysophosphatidic acid:oleoyl-CoA acyltransferase 1 (LOA1, Q06508); Lipase 5 (TGL5, Q12043); CDP-diacylglycerol--glycerol-3-phosphate 3-phosphatidyltransferase (PGS1, P25578); Phosphatidate cytidylyltransferase, mitochondrial (TAM41, P53230); Phosphatidylglycerophosphatase GEP4, mitochondrial (GEP4, P38812); Protein UPS1, mitochondrial (UPS1, Q05776); Mitochondrial distribution and morphology protein 34 (MDM34, P53083); Phosphatidate cytidylyltransferase (CDS1, P38221); Mitochondrial distribution and morphology protein 35 (MDM35, O60200); Maintenance of mitochondrial morphology protein 1 (MMM1, P41800); Mitochondrial distribution and morphology protein 10 (MDM10, P18409); Mitochondrial distribution and morphology protein 12 (MDM12, Q92328); Cardiolipin synthase (CMP-forming) (CRD1, Q07560); lipase Cldp1 (CENPK1137D_3078, N1P9W4); transacylase Taz1p (CENPK1137D_1833, N1NWI7)

Metabolites
(2E)-Hexadecenoyl-CoA; 1-MLCL(0:0/12:0/12:0/16:1(9Z)); 1-palmitoylglycerol 3-phosphate; 2-MLCL(12:0/12:0/16:1(9Z)/0:0); CDP-DG(12:0/12:0); CDP-DG(16:1(9Z)/24:1(9Z)); CL(12:0/12:0/16:1(9Z)/24:1(9Z)); Coenzyme A; Cytidine monophosphate; Cytidine triphosphate; Glycerol 3-phosphate; Glycerone phosphate; Hydrogen Ion; NADP; NADPH; PA(12:0/12:0); PG(12:0/12:0); PGP(12:0/12:0); Palmityl-CoA; Phosphate; Pyrophosphate; Water

Reactions
1. Hydrogen Ion + Glycerone phosphate + NADPH => NADP + Glycerol 3-phosphate
2. (2E)-Hexadecenoyl-CoA + Glycerol 3-phosphate => Coenzyme A + 1-palmitoylglycerol 3-phosphate; enzyme: Glycerol-3-phosphate O-acyltransferase (GPT2, SCT1)
3. Palmityl-CoA + 1-palmitoylglycerol 3-phosphate => Coenzyme A + PA(12:0/12:0); enzyme: oleoyl-CoA: lysophosphatidate acyltransferase (LOA1, ALE1, TGL4, SLC1, TGL5)
4. Transport: PA(12:0/12:0) [Endoplasmic Reticulum] => PA(12:0/12:0) [Mitochondrial Outer Membrane]; transporter: ERMES COMPLEX (MMM1, MDM12, MDM10, MDM34)
5. Transport: PA(12:0/12:0) [Mitochondrial Outer Membrane] => PA(12:0/12:0) [Inner Membrane]; transporter: Ups1/Mdm35p heterodimer (UPS1, MDM35)
6. Cytidine triphosphate + Hydrogen Ion + PA(12:0/12:0) => CDP-DG(12:0/12:0) + Pyrophosphate; enzyme: Phosphatidate cytidylyltransferase (CDS1, TAM41); EC 2.7.7.41
7. CDP-DG(12:0/12:0) + Glycerol 3-phosphate => Cytidine monophosphate + PGP(12:0/12:0) + Hydrogen Ion; enzyme: CDP-diacylglycerol--glycerol-3-phosphate 3-phosphatidyltransferase (PGS1); EC 2.7.8.5
8. Water + PGP(12:0/12:0) => PG(12:0/12:0) + Phosphate; enzyme: Phosphatidylglycerophosphatase GEP4, mitochondrial (GEP4); EC 3.1.3.27
9. PG(12:0/12:0) + CDP-DG(16:1(9Z)/24:1(9Z)) => Cytidine monophosphate + Hydrogen Ion + CL(12:0/12:0/16:1(9Z)/24:1(9Z)); enzyme: Cardiolipin synthase (CMP-forming) (CRD1); EC 2.7.8.41
10. CL(12:0/12:0/16:1(9Z)/24:1(9Z)) => CL(12:0/12:0/16:1(9Z)/24:1(9Z)) (the change is not specified)
11. CL(12:0/12:0/16:1(9Z)/24:1(9Z)) => 1-MLCL(0:0/12:0/12:0/16:1(9Z)); enzyme: lipase Cldp1 (CENPK1137D_3078)
12. 1-MLCL(0:0/12:0/12:0/16:1(9Z)) => 2-MLCL(12:0/12:0/16:1(9Z)/0:0)
13. 2-MLCL(12:0/12:0/16:1(9Z)/0:0) => 2-MLCL(12:0/12:0/16:1(9Z)/0:0) (the change is not specified)
14. 2-MLCL(12:0/12:0/16:1(9Z)/0:0) => CL(12:0/12:0/16:1(9Z)/24:1(9Z)); enzyme: transacylase Taz1p (CENPK1137D_1833)

Pathway: Cardiolipin Biosynthesis CL(12:0/12:0/16:1(9Z)/24:1(9Z)) (SMP0005196, PW005994)